# Biosynthesis of secondary metabolites - Nocardiopsis changdeensis (part 2 of 3)
KEGG pathway ncg01110
Organism: Nocardiopsis changdeensis (Prokaryotes > Bacteria > Actinomycetota > Nocardiopsis)
Genes are placed on KEGG's reference pathway by orthology. The organism may not use every step.
Only part of this genome's gene assignments is listed here.

## Photorespiration (module M00532, partly present)
10. From the product of step 7: Glycine <=> Ammonia. Glycine + Tetrahydrofolate + NAD+ <=> 5,10-Methylenetetrahydrofolate + Ammonia + CO2 + NADH + H+ (R01221, EC 1.4.1.27). Catalysed by glycine cleavage system P protein (glycine dehydrogenase): gcvP (KGD84_21085); dihydrolipoyl dehydrogenase: lpdA (KGD84_01135), lpdA (KGD84_09345); glycine cleavage system T protein (aminomethyltransferase): gcvT (KGD84_25310); glycine cleavage system H protein: gcvH (KGD84_25315).

## Pantothenate biosynthesis, valine/L-aspartate => pantothenate (module M00119, partly present)
1. L-Valine <=> 3-Methyl-2-oxobutanoic acid. Reaction R01214 (KGD84_08835, KGD84_26670), as in step 5 of module M00019.
2. 3-Methyl-2-oxobutanoic acid <=> 2-Dehydropantoate. 5,10-Methylenetetrahydrofolate + 3-Methyl-2-oxobutanoic acid + H2O <=> Tetrahydrofolate + 2-Dehydropantoate (R01226, EC 2.1.2.11). Catalysed by 3-methyl-2-oxobutanoate hydroxymethyltransferase: panB (KGD84_09145).
3. 2-Dehydropantoate <=> (R)-Pantoate. (R)-Pantoate + NADP+ <=> 2-Dehydropantoate + NADPH + H+ (R02472, EC 1.1.1.169). Catalysed by 2-dehydropantoate 2-reductase: KGD84_12680, KGD84_17170, KGD84_18475.
4. New starting compound: L-Aspartate <=> beta-Alanine. L-Aspartate <=> beta-Alanine + CO2 (R00489, EC 4.1.1.11). Catalysed by aspartate 1-decarboxylase: KGD84_20870.
5. (R)-Pantoate + beta-Alanine <=> Pantothenate. Reaction R02473.

## Trehalose biosynthesis, D-glucose-1P => trehalose (module M00565, partly present)
1. D-Glucose 1-phosphate <=> ADP-glucose. Reaction R00948.
2. ADP-glucose <=> Amylose. Reaction R02421.
3. Amylose <=> Starch (R02110, EC 2.4.1.18). Catalysed by 1,4-alpha-glucan branching enzyme: glgB (KGD84_26300).
4. Starch <=> Maltodextrin. Starch + n H2O <=> (n+1) Maltodextrin (R11261, EC 3.2.1.68). Catalysed by isoamylase: glgX (KGD84_11290).
5. Maltodextrin <=> 1-alpha-D-[(1->4)-alpha-D-Glucosyl](n-1)-alpha-D-glucopyranoside (R01824, EC 5.4.99.15). Catalysed by (1->4)-alpha-D-glucan 1-alpha-D-glucosylmutase: treY (KGD84_16705).
6. 1-alpha-D-[(1->4)-alpha-D-Glucosyl](n-1)-alpha-D-glucopyranoside <=> alpha,alpha-Trehalose. 1-alpha-D-[(1->4)-alpha-D-Glucosyl](n-1)-alpha-D-glucopyranoside + H2O <=> alpha,alpha-Trehalose + Maltodextrin (R11256, EC 3.2.1.141). Catalysed by maltooligosyltrehalose trehalohydrolase: treZ (KGD84_16695).

## Phenylalanine biosynthesis, chorismate => phenylpyruvate => phenylalanine (module M00024, partly present)
1. Chorismate <=> Prephenate (R01715, EC 5.4.99.5). Catalysed by chorismate mutase: aroQ (KGD84_21150); chorismate mutase: aroH (KGD84_22500).
2. Prephenate <=> Phenylpyruvate. Prephenate <=> Phenylpyruvate + H2O + CO2 (R01373, EC 4.2.1.51). Catalysed by prephenate dehydratase: pheA (KGD84_00165).
3. Phenylpyruvate <=> L-Phenylalanine. L-Phenylalanine + 2-Oxoglutarate <=> Phenylpyruvate + L-Glutamate (R00694, EC 2.6.1.1, 2.6.1.9). Catalysed by aspartate aminotransferase: KGD84_24370, KGD84_28240; histidinol-phosphate aminotransferase: KGD84_13875, KGD84_22805, hisC.

## dTDP-L-Rha biosynthesis, Glc-1P => dTDP-L-Rha (module M00793, partly present)
1. D-Glucose 1-phosphate <=> dTDP-glucose. dTTP + D-Glucose 1-phosphate <=> Diphosphate + dTDP-glucose (R02328, EC 2.7.7.24). Catalysed by glucose-1-phosphate thymidylyltransferase: rfbA (KGD84_13370).
2. dTDP-glucose <=> dTDP-4-oxo-6-deoxy-D-glucose. dTDP-glucose <=> dTDP-4-oxo-6-deoxy-D-glucose + H2O (R06513, EC 4.2.1.46). Catalysed by dTDP-glucose 4,6-dehydratase: rfbB (KGD84_13440), KGD84_17745.
3. dTDP-4-oxo-6-deoxy-D-glucose <=> dTDP-4-dehydro-beta-L-rhamnose. Reaction R06514.
4. dTDP-4-dehydro-beta-L-rhamnose <=> dTDP-L-rhamnose. dTDP-L-rhamnose + NADP+ <=> dTDP-4-dehydro-beta-L-rhamnose + NADPH + H+ (R02777, EC 1.1.1.133). Catalysed by dTDP-4-dehydrorhamnose reductase: KGD84_15065.

## Ergothioneine biosynthesis, bacteria, histidine => ergothioneine (module M01062, partly present)
1. L-Glutamate + L-Cysteine => gamma-L-Glutamyl-L-cysteine. ATP + L-Glutamate + L-Cysteine <=> ADP + Orthophosphate + gamma-L-Glutamyl-L-cysteine (R00894, EC 6.3.2.2). Catalysed by glutamate---cysteine ligase: egtA (KGD84_24175).
2. New starting compound: L-Histidine => Hercynine. L-Histidine + 3 S-Adenosyl-L-methionine + H+ <=> Hercynine + 3 S-Adenosyl-L-homocysteine (R01169, EC 2.1.1.44). Catalysed by L-histidine Nalpha-methyltransferase: egtD (KGD84_24160).
3. gamma-L-Glutamyl-L-cysteine + Hercynine => gamma-L-Glutamyl-S-(hercyn-2-yl)-L-cysteine S-oxide. Hercynine + gamma-L-Glutamyl-L-cysteine + Oxygen <=> gamma-L-Glutamyl-S-(hercyn-2-yl)-L-cysteine S-oxide + H2O (R11013, EC 1.14.99.50). Catalysed by gamma-glutamyl hercynylcysteine S-oxide synthase: egtB (KGD84_24170).
4. gamma-L-Glutamyl-S-(hercyn-2-yl)-L-cysteine S-oxide => S-(Hercyn-2-yl)-L-cysteine S-oxide. gamma-L-Glutamyl-S-(hercyn-2-yl)-L-cysteine S-oxide + H2O <=> S-(Hercyn-2-yl)-L-cysteine S-oxide + L-Glutamate (R11021, EC 3.5.1.118). Catalysed by gamma-glutamyl hercynylcysteine S-oxide hydrolase: egtC (KGD84_24165).
5. S-(Hercyn-2-yl)-L-cysteine S-oxide => Ergothioneine. Reaction R11023.

## dTDP-D-desosamine biosynthesis (module M00797, partly present)
1. dTDP-4-oxo-6-deoxy-D-glucose <=> dTDP-4-amino-4,6-dideoxy-D-glucose. Reaction R02773.
2. dTDP-4-amino-4,6-dideoxy-D-glucose <=> dTDP-3-oxo-4,6-dideoxy-D-glucose. Reaction R08583.
3. dTDP-3-oxo-4,6-dideoxy-D-glucose <=> dTDP-3-amino-3,4,6-trideoxy-D-glucose. dTDP-3-oxo-4,6-dideoxy-D-glucose + L-Glutamate <=> dTDP-3-amino-3,4,6-trideoxy-D-glucose + 2-Oxoglutarate (R06426, EC 2.6.1.106). Catalysed by dTDP-3-amino-2,3,6-trideoxy-4-keto-D-glucose/dTDP-3-amino-3,4,6-trideoxy-alpha-D-glucose/dTDP-2,6-dideoxy-D-kanosamine transaminase: KGD84_13445.
4. dTDP-3-amino-3,4,6-trideoxy-D-glucose <=> dTDP-D-desosamine. dTDP-3-amino-3,4,6-trideoxy-D-glucose + 2 S-Adenosyl-L-methionine <=> dTDP-D-desosamine + 2 S-Adenosyl-L-homocysteine (R06427, EC 2.1.1.234). Catalysed by dTDP-3-amino-3,4,6-trideoxy-alpha-D-glucopyranose N,N-dimethyltransferase: KGD84_13460.

## dTDP-D-angolosamine biosynthesis (module M00803, partly present)
1. dTDP-4-oxo-6-deoxy-D-glucose <=> dTDP-3,4-dioxo-2,6-dideoxy-D-glucose. dTDP-4-oxo-6-deoxy-D-glucose <=> dTDP-3,4-dioxo-2,6-dideoxy-D-glucose + H2O (R05518, EC 4.2.1.159). Catalysed by dTDP-4-dehydro-6-deoxy-alpha-D-glucopyranose 2,3-dehydratase: KGD84_13375.
2. dTDP-3,4-dioxo-2,6-dideoxy-D-glucose <=> dTDP-3-oxo-2,6-dideoxy-D-glucose. Reaction R08927.
3. dTDP-3-oxo-2,6-dideoxy-D-glucose <=> dTDP-2,6-dideoxy-D-kanosamine (R08928). Catalysed by dTDP-3-amino-2,3,6-trideoxy-4-keto-D-glucose/dTDP-3-amino-3,4,6-trideoxy-alpha-D-glucose/dTDP-2,6-dideoxy-D-kanosamine transaminase: KGD84_13445.
4. dTDP-2,6-dideoxy-D-kanosamine <=> dTDP-D-angolosamine. Reaction R08929.

## Zeaxanthin biosynthesis, lycopene => beta-carotene => zeaxanthin (module M01045, partly present)
1. Lycopene <=> gamma-Carotene (R05341, EC 5.5.1.19). Catalysed by lycopene beta-cyclase: KGD84_06865.
2. gamma-Carotene <=> beta-Carotene (R03824, EC 5.5.1.19). Catalysed by lycopene beta-cyclase: KGD84_06865.
3. beta-Carotene <=> beta-Cryptoxanthin. Reaction R07558.
4. beta-Cryptoxanthin <=> Zeaxanthin. Reaction R07559.

## Further reactions
* OPC8-CoA <=> trans-2-Enoyl-OPC8-CoA. OPC8-CoA + FAD <=> trans-2-Enoyl-OPC8-CoA + FADH2 (R07888, EC 1.3.3.6). Catalysed by acyl-CoA oxidase: KGD84_09090.
* 3-Oxo-OPC8-CoA <=> OPC6-CoA. OPC6-CoA + Acetyl-CoA <=> CoA + 3-Oxo-OPC8-CoA (R07891, EC 2.3.1.16). Catalysed by acetyl-CoA acyltransferase: KGD84_03875, KGD84_11215, KGD84_13135.
* OPC6-CoA <=> trans-2-Enoyl-OPC6-CoA. OPC6-CoA + FAD <=> trans-2-Enoyl-OPC6-CoA + FADH2 (R07892, EC 1.3.3.6). Catalysed by acyl-CoA oxidase: KGD84_09090.
* 3-Oxo-OPC6-CoA <=> OPC4-CoA. OPC4-CoA + Acetyl-CoA <=> CoA + 3-Oxo-OPC6-CoA (R07895, EC 2.3.1.16). Catalysed by acetyl-CoA acyltransferase: KGD84_03875, KGD84_11215, KGD84_13135.
* OPC4-CoA <=> trans-2-Enoyl-OPC4-CoA. OPC4-CoA + FAD <=> trans-2-Enoyl-OPC4-CoA + FADH2 (R07896, EC 1.3.3.6). Catalysed by acyl-CoA oxidase: KGD84_09090.
* 3-Oxo-OPC4-CoA <=> (+)-7-Isojasmonic acid CoA. (+)-7-Isojasmonic acid CoA + Acetyl-CoA <=> CoA + 3-Oxo-OPC4-CoA (R07899, EC 2.3.1.16). Catalysed by acetyl-CoA acyltransferase: KGD84_03875, KGD84_11215, KGD84_13135.
* Acetyl-CoA <=> Acetoacetyl-CoA. 2 Acetyl-CoA <=> CoA + Acetoacetyl-CoA (R00238, EC 2.3.1.16, 2.3.1.9). Catalysed by acetyl-CoA C-acetyltransferase: KGD84_03875, KGD84_25695, KGD84_27345; acetyl-CoA acyltransferase: KGD84_03875, KGD84_11215, KGD84_13135.
* (S)-3-Hydroxy-3-methylglutaryl-CoA <=> (R)-Mevalonate. (R)-Mevalonate + CoA + 2 NAD+ <=> (S)-3-Hydroxy-3-methylglutaryl-CoA + 2 NADH + 2 H+ (R02081, EC 1.1.1.88). Catalysed by hydroxymethylglutaryl-CoA reductase: KGD84_12840.
* Chorismate <=> 2-Amino-2-deoxyisochorismate. 2-Amino-2-deoxyisochorismate + L-Glutamate <=> Chorismate + L-Glutamine (R08956, EC 2.6.1.86). Catalysed by 2-amino-4-deoxychorismate synthase: KGD84_13380.
* 2-Amino-2-deoxyisochorismate <=> (5S,6S)-6-Amino-5-hydroxycyclohexa-1,3-diene-1-carboxylate. 2-Amino-2-deoxyisochorismate + H2O <=> (5S,6S)-6-Amino-5-hydroxycyclohexa-1,3-diene-1-carboxylate + Pyruvate (R11463, EC 3.3.2.15). Catalysed by trans-2,3-dihydro-3-hydroxyanthranilic acid synthase: KGD84_13385.
* 2-Methoxy-6-all-trans-polyprenyl-1,4-benzoquinol <=> 5-Methoxy-2-methyl-3-(all-trans-polyprenyl)benzene-1,4-diol. S-Adenosyl-L-methionine + 2-Methoxy-6-all-trans-polyprenyl-1,4-benzoquinol <=> S-Adenosyl-L-homocysteine + 5-Methoxy-2-methyl-3-(all-trans-polyprenyl)benzene-1,4-diol (R09737, EC 2.1.1.201). Catalysed by demethylmenaquinone methyltransferase / 2-methoxy-6-polyprenyl-1,4-benzoquinol methylase: KGD84_28550.
* D-Fructose 6-phosphate <=> D-Mannose 6-phosphate. D-Mannose 6-phosphate <=> D-Fructose 6-phosphate (R00772, EC 5.3.1.8). Catalysed by mannose-6-phosphate isomerase: manA (KGD84_08675).
* D-Mannose 6-phosphate <=> D-Mannose 1-phosphate (R01818, EC 5.4.2.8). Catalysed by phosphomannomutase: KGD84_05685, KGD84_08960; mannose-1-phosphate guanylyltransferase / phosphomannomutase: KGD84_21130.
* D-Mannose 1-phosphate <=> GDP-mannose. GTP + D-Mannose 1-phosphate <=> Diphosphate + GDP-mannose (R00885, EC 2.7.7.13). Catalysed by mannose-1-phosphate guanylyltransferase / phosphomannomutase: KGD84_21130.
* Indoleglycerol phosphate <=> Indole. Indoleglycerol phosphate <=> Indole + D-Glyceraldehyde 3-phosphate (R02340, EC 4.2.1.20). Catalysed by tryptophan synthase alpha chain: KGD84_22715; tryptophan synthase beta chain: trpB.
* L-Methionine <=> S-Adenosyl-L-methionine. Orthophosphate + Diphosphate + S-Adenosyl-L-methionine <=> ATP + L-Methionine + H2O (R00177, EC 2.5.1.6). Catalysed by S-adenosylmethionine synthetase: metK (KGD84_09725).
* 2-[(L-Alanin-3-ylcarbamoyl)methyl]-2-hydroxybutanedioate <=> 2-[(2-Aminoethylcarbamoyl)methyl]-2-hydroxybutanedioate. 2-[(L-Alanin-3-ylcarbamoyl)methyl]-2-hydroxybutanedioate <=> 2-[(2-Aminoethylcarbamoyl)methyl]-2-hydroxybutanedioate + CO2 (R12309, EC 4.1.1.117). Catalysed by 2-[(L-alanin-3-ylcarbamoyl)methyl]-2-hydroxybutanedioate decarboxylase: KGD84_12355.
* dTDP-3,4-dioxo-2,6-dideoxy-D-glucose <=> dTDP-3-amino-2,3,6-trideoxy-4-keto-D-glucose. dTDP-3,4-dioxo-2,6-dideoxy-D-glucose + L-Glutamate <=> dTDP-3-amino-2,3,6-trideoxy-4-keto-D-glucose + 2-Oxoglutarate (R06631, EC 2.6.1.-). Catalysed by dTDP-3-amino-2,3,6-trideoxy-4-keto-D-glucose/dTDP-3-amino-3,4,6-trideoxy-alpha-D-glucose/dTDP-2,6-dideoxy-D-kanosamine transaminase: KGD84_13445.
* L-Aspartate <=> (2S)-2-Nitrobutanedioate. L-Aspartate + 3 NADPH + 3 H+ + 3 Oxygen <=> (2S)-2-Nitrobutanedioate + 3 NADP+ + 4 H2O (R12907, EC 1.14.13.248). Catalysed by L-aspartate N-monooxygenase (nitrosuccinate-forming): KGD84_13310.
* (2S)-2-Nitrobutanedioate <=> Nitrite. (2S)-2-Nitrobutanedioate <=> Fumarate + Nitrite (R12947, EC 4.3.99.5). Catalysed by nitrosuccinate lyase: KGD84_13305.
* 2-Hydroxy-5-methyl-1-naphthoate <=> 2,7-Dihydroxy-5-methyl-1-naphthoate. 2-Hydroxy-5-methyl-1-naphthoate + 2 Reduced ferredoxin + 2 H+ + Oxygen <=> 2,7-Dihydroxy-5-methyl-1-naphthoate + 2 Oxidized ferredoxin + H2O (R10796, EC 1.14.15.31). Catalysed by 2-hydroxy-5-methyl-1-naphthoate 7-hydroxylase: KGD84_11830.
* delta-Carotene <=> alpha-Carotene (R06962, EC 5.5.1.19). Catalysed by lycopene beta-cyclase: KGD84_06865.
* Fe-coproporphyrin III <=> Heme. Fe-coproporphyrin III + 2 Hydrogen peroxide <=> Heme + 2 CO2 + 4 H2O (R11522, EC 1.3.98.5). Catalysed by hydrogen peroxide-dependent heme synthase: KGD84_11255.
* L-Arogenate <=> L-Phenylalanine. L-Arogenate <=> L-Phenylalanine + H2O + CO2 (R00691, EC 4.2.1.51). Catalysed by prephenate dehydratase: pheA.
* Cadaverine => N-Hydroxycadaverine. Cadaverine + FADH2 + Oxygen <=> N-Hydroxycadaverine + FAD + H2O (R13598, EC 1.14.13.-). Catalysed by putrescine/cadaverine/1,3-diaminopropane N-hydroxylase: KGD84_12340.
* Acyl-carrier protein + Malonyl-CoA <=> Malonyl-[acyl-carrier protein]. Malonyl-CoA + Acyl-carrier protein <=> CoA + Malonyl-[acyl-carrier protein] (R01626, EC 2.3.1.39). Catalysed by [acyl-carrier-protein] S-malonyltransferase: KGD84_10535.
* Ultra-long-chain mono-unsaturated trans-2-enoyl-[acyl-carrier protein] <=> Ultra-long-chain mono-unsaturated acyl-[acyl-carrier protein]. Ultra-long-chain mono-unsaturated acyl-[acyl-carrier protein] + NAD+ <=> Ultra-long-chain mono-unsaturated trans-2-enoyl-[acyl-carrier protein] + NADH + H+ (R13269, EC 1.3.1.118). Catalysed by meromycolic acid enoyl-[acyl-carrier protein] reductase: fabI (KGD84_11690).
* Ultra-long-chain di-unsaturated trans-2-enoyl-[acyl-carrier protein] <=> Ultra-long-chain di-unsaturated acyl-[acyl-carrier protein]. Ultra-long-chain di-unsaturated acyl-[acyl-carrier protein] + NAD+ <=> Ultra-long-chain di-unsaturated trans-2-enoyl-[acyl-carrier protein] + NADH + H+ (R13273, EC 1.3.1.118). Catalysed by meromycolic acid enoyl-[acyl-carrier protein] reductase: fabI.
* Acetyl-CoA <=> Malonyl-CoA. ATP + Acetyl-CoA + HCO3- <=> ADP + Orthophosphate + Malonyl-CoA (R00742, EC 6.4.1.2). Catalysed by acetyl-CoA/propionyl-CoA/long-chain acyl-CoA carboxylase, biotin carboxylase, biotin carboxyl carrier protein: KGD84_04825.
* Pantetheine 4'-phosphate <=> Pantetheine. Pantetheine 4'-phosphate + H2O <=> Pantetheine + Orthophosphate (R10748, EC 3.1.3.110). Catalysed by 4'-phosphopantetheine phosphatase: KGD84_05835, KGD84_18950.
* Acetaldehyde <=> Acetate. Acetaldehyde + NAD+ + H2O <=> Acetate + NADH + H+ (R00710, EC 1.2.1.3). Catalysed by aldehyde dehydrogenase (NAD+): KGD84_07865, KGD84_08940, KGD84_13225, KGD84_14650.
* Acetate <=> Acetyl-CoA. ATP + Acetate + CoA <=> AMP + Diphosphate + Acetyl-CoA (R00235, EC 6.2.1.1). Catalysed by acetyl-CoA synthetase: acs (KGD84_00490), KGD84_16290, KGD84_25295.
* Propanoyl-CoA + Acetyl-CoA <=> 2-Methylacetoacetyl-CoA. Propanoyl-CoA + Acetyl-CoA <=> CoA + 2-Methylacetoacetyl-CoA (R00927, EC 2.3.1.16). Catalysed by acetyl-CoA acyltransferase: KGD84_03875, KGD84_11215, KGD84_13135.
* cis-beta-D-Glucosyl-2-hydroxycinnamate <=> cis-2-Hydroxycinnamate. cis-beta-D-Glucosyl-2-hydroxycinnamate + H2O <=> cis-2-Hydroxycinnamate + D-Glucose (R04998, EC 3.2.1.21). Catalysed by beta-glucosidase: KGD84_02425, KGD84_07255, KGD84_17095, KGD84_27080; beta-glucosidase: KGD84_09060, KGD84_12545, KGD84_23385.
* Acetaldehyde <=> Acetate. Acetaldehyde + NADP+ + H2O <=> Acetate + NADPH + H+ (R00711, EC 1.2.1.-). Catalysed by aldehyde dehydrogenase: KGD84_29050.
* Malonyl-CoA <=> 3-Hydroxyhexadeca-4,6,8,10,12,14-hexaenoyl-[acp]. 8 Malonyl-CoA + 7 NADPH + 7 H+ + Acyl-carrier protein <=> 3-Hydroxyhexadeca-4,6,8,10,12,14-hexaenoyl-[acp] + 8 CoA + 8 CO2 + 6 H2O + 7 NADP+ (R11435). Catalysed by enediyne polyketide synthase: KGD84_11505.
* 3-Hydroxyhexadeca-4,6,8,10,12,14-hexaenoyl-[acp] <=> 1,3,5,7,9,11,13-Pentadecaheptaene. 3-Hydroxyhexadeca-4,6,8,10,12,14-hexaenoyl-[acp] <=> 1,3,5,7,9,11,13-Pentadecaheptaene + CO2 + Acyl-carrier protein (R11436). Catalysed by enediyne core biosynthesis thioesterase: KGD84_11510.
* Malonyl-CoA <=> Dodecanoyl-[acyl-carrier protein]. Malonyl-CoA + Acetyl-CoA <=> Dodecanoyl-[acyl-carrier protein] (R11671). Catalysed by 3-oxoacyl-[acyl-carrier protein] reductase: KGD84_11305, KGD84_11685, KGD84_13570, KGD84_16375, KGD84_21020, KGD84_22060, fabG (KGD84_24920), KGD84_30280; [acyl-carrier-protein] S-malonyltransferase: KGD84_10535.
* L-Aspartate <=> Oxaloacetate. L-Aspartate + 2-Oxoglutarate <=> Oxaloacetate + L-Glutamate (R00355, EC 2.6.1.1). Catalysed by aspartate aminotransferase: KGD84_24370, KGD84_28240.
* Glycerone phosphate <=> sn-Glycerol 1-phosphate. sn-Glycerol 1-phosphate + NAD+ <=> Glycerone phosphate + NADH + H+ (R05679, EC 1.1.1.261). Catalysed by glycerol-1-phosphate dehydrogenase [NAD(P)+]: KGD84_05170.
* Glycerone phosphate <=> sn-Glycerol 1-phosphate. sn-Glycerol 1-phosphate + NADP+ <=> Glycerone phosphate + NADPH + H+ (R05680, EC 1.1.1.261). Catalysed by glycerol-1-phosphate dehydrogenase [NAD(P)+]: KGD84_05170.
* Pyruvate <=> Phosphoenolpyruvate. ATP + Pyruvate <=> ADP + Phosphoenolpyruvate (R00200, EC 2.7.1.40). Catalysed by pyruvate kinase: pyk (KGD84_22655).
* Pyruvate <=> Acetyl-CoA. Pyruvate + CoA + NAD+ <=> Acetyl-CoA + CO2 + NADH + H+ (R00209, EC 1.2.1.104). Catalysed by pyruvate dehydrogenase E1 component subunit alpha: pdhA (KGD84_31325); pyruvate dehydrogenase E1 component subunit beta: KGD84_31330; dihydrolipoyl dehydrogenase: lpdA; pyruvate dehydrogenase E2 component (dihydrolipoyllysine-residue acetyltransferase): sucB (KGD84_09340), KGD84_31335.
* Pyruvate <=> Acetyl-CoA. 2 Reduced ferredoxin + Acetyl-CoA + CO2 + 2 H+ <=> 2 Oxidized ferredoxin + Pyruvate + CoA (R01196, EC 1.2.7.11). Catalysed by 2-oxoglutarate/2-oxoacid ferredoxin oxidoreductase subunit alpha: KGD84_28350; 2-oxoglutarate/2-oxoacid ferredoxin oxidoreductase subunit beta: KGD84_28355.
* Oxaloacetate <=> Phosphoenolpyruvate. GTP + Oxaloacetate <=> GDP + Phosphoenolpyruvate + CO2 (R00431, EC 4.1.1.32). Catalysed by phosphoenolpyruvate carboxykinase (GTP): KGD84_03970.
* Oxaloacetate <=> Phosphoenolpyruvate. ITP + Oxaloacetate <=> IDP + Phosphoenolpyruvate + CO2 (R00726, EC 4.1.1.32). Catalysed by phosphoenolpyruvate carboxykinase (GTP): KGD84_03970.
* Sinapyl alcohol <=> Syringyl lignin (R03919, EC 1.11.1.21). Catalysed by catalase-peroxidase: katG (KGD84_07210).
* Dopamine <=> 3,4-Dihydroxyphenylacetaldehyde. Dopamine + H2O + Oxygen <=> 3,4-Dihydroxyphenylacetaldehyde + Ammonia + Hydrogen peroxide (R04300, EC 1.4.3.21). Catalysed by primary-amine oxidase: KGD84_13230.
* Chlorobiocic acid <=> Novclobiocin 105. Chlorobiocic acid + dTDP-5-dimethyl-L-lyxose <=> Novclobiocin 105 + dTDP (R06773). Catalysed by L-demethylnoviosyl transferase: KGD84_13355.
* Novobiocic acid <=> Demethyldecarbamoylnovobiocin. Novobiocic acid + dTDP-5-dimethyl-L-lyxose <=> Demethyldecarbamoylnovobiocin + dTDP (R06770, EC 2.4.1.302). Catalysed by L-demethylnoviosyl transferase: KGD84_13355.
* L-Tyrosine <=> 3-(4-Hydroxyphenyl)pyruvate. L-Tyrosine + 2-Oxoglutarate <=> 3-(4-Hydroxyphenyl)pyruvate + L-Glutamate (R00734, EC 2.6.1.1, 2.6.1.9). Catalysed by aspartate aminotransferase: KGD84_24370, KGD84_28240; histidinol-phosphate aminotransferase: KGD84_13875, KGD84_22805, hisC.
* Coumermic acid <=> Coumermycin D. Coumermic acid + 2 dTDP-5-dimethyl-L-lyxose + 2 S-Adenosyl-L-methionine <=> Coumermycin D + 2 dTDP + 2 S-Adenosyl-L-homocysteine (R06767). Catalysed by L-demethylnoviosyl transferase: KGD84_13355.
* Coniferyl alcohol <=> Guaiacyl lignin (R02596, EC 1.11.1.21). Catalysed by catalase-peroxidase: katG.
* 4-Coumaryl alcohol <=> p-Hydroxyphenyl lignin (R04007, EC 1.11.1.21). Catalysed by catalase-peroxidase: katG.
* all-trans-Neurosporene <=> beta-Zeacarotene (R04801, EC 5.5.1.19). Catalysed by lycopene beta-cyclase: KGD84_06865.
* Isopentenyl diphosphate + Geranyl diphosphate <=> 2-cis,6-trans-Farnesyl diphosphate. Geranyl diphosphate + Isopentenyl diphosphate <=> 2-cis,6-trans-Farnesyl diphosphate + Diphosphate (R08528, EC 2.5.1.68). Catalysed by short-chain Z-isoprenyl diphosphate synthase: KGD84_27205.
* 2-cis,6-trans-Farnesyl diphosphate <=> trans,polycis-Polyprenyl diphosphate. 2-cis,6-trans-Farnesyl diphosphate + n Isopentenyl diphosphate <=> n Diphosphate + trans,polycis-Polyprenyl diphosphate (R09731, EC 2.5.1.88). Catalysed by trans,polycis-polyprenyl diphosphate synthase: KGD84_23705.
* Dimethylallyl diphosphate <=> tRNA containing 6-isopentenyladenosine. Dimethylallyl diphosphate + tRNA adenine <=> Diphosphate + tRNA containing 6-isopentenyladenosine (R01122, EC 2.5.1.75). Catalysed by tRNA dimethylallyltransferase: miaA (KGD84_23975).
* Dimethylallyl diphosphate <=> 1-Hydroxy-2-methyl-2-butenyl 4-diphosphate. Dimethylallyl diphosphate + 2 Oxidized ferredoxin + H2O <=> 1-Hydroxy-2-methyl-2-butenyl 4-diphosphate + 2 Reduced ferredoxin + 2 H+ (R08210, EC 1.17.7.4). Catalysed by 4-hydroxy-3-methylbut-2-en-1-yl diphosphate reductase: ispH, KGD84_27120.
* Menaquinone <=> Menaquinol. Menaquinone + H+ + NADH <=> Menaquinol + NAD+ (R02964, EC 1.6.5.2). Catalysed by NAD(P)H dehydrogenase (quinone): KGD84_13025; NAD(P)H dehydrogenase (quinone): KGD84_09630, KGD84_19555.
* 6-Amino-6-deoxyfutalosine <=> Futalosine. 6-Amino-6-deoxyfutalosine + H2O <=> Futalosine + Ammonia (R10695, EC 3.5.4.40). Catalysed by aminodeoxyfutalosine deaminase: KGD84_00600.
* Isochorismate <=> (2S,3S)-2,3-Dihydro-2,3-dihydroxybenzoate. Isochorismate + H2O <=> (2S,3S)-2,3-Dihydro-2,3-dihydroxybenzoate + Pyruvate (R03037, EC 3.3.2.1). Catalysed by bifunctional isochorismate lyase / aryl carrier protein: KGD84_12915.
* (2S,3S)-2,3-Dihydro-2,3-dihydroxybenzoate <=> 2,3-Dihydroxybenzoate. (2S,3S)-2,3-Dihydro-2,3-dihydroxybenzoate + NAD+ <=> 2,3-Dihydroxybenzoate + NADH + H+ (R01505, EC 1.3.1.28). Catalysed by 2,3-dihydro-2,3-dihydroxybenzoate dehydrogenase: KGD84_12910, KGD84_13390.
* 2,3-Dihydroxybenzoate <=> Enterochelin. 6 ATP + 3 2,3-Dihydroxybenzoate + 3 L-Serine <=> Enterochelin + 6 AMP + 6 Diphosphate (R07644, EC 6.3.2.14). Catalysed by bifunctional isochorismate lyase / aryl carrier protein: KGD84_12915; 2,3-dihydroxybenzoate---[aryl-carrier protein] ligase: KGD84_12920, KGD84_20115.
* Phylloquinol <=> Phylloquinone. Phylloquinone + NADH + H+ <=> Phylloquinol + NAD+ (R03816, EC 1.6.5.2). Catalysed by NAD(P)H dehydrogenase (quinone): KGD84_13025; NAD(P)H dehydrogenase (quinone): KGD84_09630, KGD84_19555.
* 2-Oxoglutarate <=> Succinyl-CoA. 2 Reduced ferredoxin + Succinyl-CoA + CO2 + 2 H+ <=> 2 Oxidized ferredoxin + 2-Oxoglutarate + CoA (R01197, EC 1.2.7.11, 1.2.7.3). Catalysed by 2-oxoglutarate/2-oxoacid ferredoxin oxidoreductase subunit alpha: KGD84_28350; 2-oxoglutarate/2-oxoacid ferredoxin oxidoreductase subunit beta: KGD84_28355.
* 2-Oxoglutarate <=> Succinyl-CoA. 2-Oxoglutarate + CoA + NAD+ <=> Succinyl-CoA + CO2 + NADH + H+ (R08549, EC 1.2.1.105). Catalysed by dihydrolipoyl dehydrogenase: lpdA; multifunctional 2-oxoglutarate metabolism enzyme: KGD84_06125.
* L-Glutamate <=> 2-Oxoglutarate. 2 L-Glutamate + NADP+ <=> L-Glutamine + 2-Oxoglutarate + NADPH + H+ (R00114, EC 1.4.1.13). Catalysed by glutamate synthase (NADPH) large chain: gltB (KGD84_22680); glutamate synthase (NADPH) small chain: KGD84_22675.
* L-Glutamate <=> L-Glutamyl 5-phosphate. ATP + L-Glutamate <=> ADP + L-Glutamyl 5-phosphate (R00239, EC 2.7.2.11). Catalysed by glutamate 5-kinase: KGD84_08040.
* L-Glutamate <=> N-Acetyl-L-glutamate. Acetyl-CoA + L-Glutamate <=> CoA + N-Acetyl-L-glutamate (R00259, EC 2.3.1.1). Catalysed by amino-acid N-acetyltransferase: KGD84_28690; glutamate N-acetyltransferase / amino-acid N-acetyltransferase: argJ (KGD84_03465), KGD84_09855; N-acetylglutamate synthase: KGD84_08465.
* N-Acetyl-L-glutamate <=> N-Acetyl-L-glutamate 5-phosphate. ATP + N-Acetyl-L-glutamate <=> ADP + N-Acetyl-L-glutamate 5-phosphate (R02649, EC 2.7.2.8). Catalysed by acetylglutamate kinase: argB (KGD84_09860).
* L-Glutamate + L-Aspartate 4-semialdehyde <=> 2-Oxoglutarate + L-2,4-Diaminobutanoate (R06977, EC 2.6.1.76). Catalysed by diaminobutyrate-2-oxoglutarate transaminase: ectB (KGD84_27610).
* Links L-2,4-Diaminobutanoate and 1,3-Diaminopropane. L-2,4-Diaminobutanoate <=> 1,3-Diaminopropane + CO2 (R07650, EC 4.1.1.86). Catalysed by L-2,4-diaminobutyrate decarboxylase: KGD84_12345.
* Uroporphyrinogen I <=> Coproporphyrinogen I. Uroporphyrinogen I <=> Coproporphyrinogen I + 4 CO2 (R04972, EC 4.1.1.37). Catalysed by uroporphyrinogen decarboxylase: hemE.
* Coproporphyrinogen III <=> Coproporphyrin III. Coproporphyrinogen III + 3 Oxygen <=> Coproporphyrin III + 3 Hydrogen peroxide (R04178, EC 1.3.3.15). Catalysed by protoporphyrinogen/coproporphyrinogen III oxidase: hemG, KGD84_13330, KGD84_18415.
* Protoporphyrin <=> Magnesium protoporphyrin. ATP + Protoporphyrin + Magnesium cation + H2O <=> ADP + Orthophosphate + Magnesium protoporphyrin + 2 H+ (R03877, EC 6.6.1.1). Catalysed by magnesium chelatase subunit I: KGD84_27300.
* Heme <=> Heme O. Heme + H2O + trans,trans-Farnesyl diphosphate <=> Heme O + Diphosphate (R07411, EC 2.5.1.141). Catalysed by heme o synthase: KGD84_10365.
* Heme O <=> Heme A. Heme O + H2O + 2 Acceptor <=> Heme A + 2 Reduced acceptor (R07412, EC 1.17.99.9). Catalysed by heme a synthase: KGD84_10410.
* Heme <=> Biliverdin. Heme + 6 Reduced ferredoxin + 3 Oxygen + 6 H+ <=> Biliverdin + Fe2+ + CO + 6 Oxidized ferredoxin + 3 H2O (R11579, EC 1.14.15.20). Catalysed by heme oxygenase (biliverdin-producing, ferredoxin): KGD84_25245.
* 3-Phospho-D-glycerate <=> 3-Phospho-D-glyceroyl phosphate. ATP + 3-Phospho-D-glycerate <=> ADP + 3-Phospho-D-glyceroyl phosphate (R01512, EC 2.7.2.3). Catalysed by phosphoglycerate kinase: KGD84_10150.
* 3-Phospho-D-glycerate <=> 3-Phosphonooxypyruvate. 3-Phospho-D-glycerate + NAD+ <=> 3-Phosphonooxypyruvate + NADH + H+ (R01513, EC 1.1.1.95). Catalysed by D-3-phosphoglycerate dehydrogenase / 2-oxoglutarate reductase: serA (KGD84_26710).
* L-Serine <=> Pyruvate. L-Serine <=> Pyruvate + Ammonia (R00220, EC 4.3.1.17, 4.3.1.19). Catalysed by L-serine dehydratase: KGD84_25325; threonine dehydratase: ilvA (KGD84_13510), KGD84_13745, KGD84_14470.
* L-Serine <=> O-Phospho-L-serine. O-Phospho-L-serine + H2O <=> L-Serine + Orthophosphate (R00582, EC 3.1.3.3). Catalysed by phosphoserine phosphatase: serB (KGD84_00535).
* O-Phospho-L-serine <=> 3-Phosphonooxypyruvate. O-Phospho-L-serine + 2-Oxoglutarate <=> 3-Phosphonooxypyruvate + L-Glutamate (R04173, EC 2.6.1.52). Catalysed by phosphoserine aminotransferase: KGD84_03800.
* L-Serine <=> L-Cysteine. L-Serine + Hydrogen sulfide <=> L-Cysteine + H2O (R00891, EC 4.2.1.22). Catalysed by cystathionine beta-synthase: KGD84_27335.
* L-Serine <=> L-Cystathionine. L-Serine + L-Homocysteine <=> L-Cystathionine + H2O (R01290, EC 4.2.1.22). Catalysed by cystathionine beta-synthase: KGD84_27335.
* L-Cystathionine <=> L-Homocysteine. L-Cystathionine + H2O <=> L-Homocysteine + Ammonia + Pyruvate (R01286, EC 4.4.1.13). Catalysed by cysteine-S-conjugate beta-lyase: KGD84_18305.
* L-Homocysteine <=> L-Methionine. 5-Methyltetrahydrofolate + L-Homocysteine <=> Tetrahydrofolate + L-Methionine (R00946, EC 2.1.1.13). Catalysed by 5-methyltetrahydrofolate--homocysteine methyltransferase: metH (KGD84_20425).
* 2-(2'-Methylthio)ethylmalic acid <=> 3-(2'-Methylthio)ethylmalic acid (R08620, EC 4.2.1.170). Catalysed by 3-isopropylmalate/(R)-2-methylmalate dehydratase large subunit: leuC.
* 2-Oxo-5-methylthiopentanoic acid <=> Homomethionine. 2-Oxo-5-methylthiopentanoic acid + L-Amino acid <=> Homomethionine + 2-Oxo acid (R08622, EC 2.6.1.-). Catalysed by branched-chain amino acid aminotransferase: KGD84_08835, KGD84_26670.
* L-Homocysteine <=> L-Methionine. 5-Methyltetrahydropteroyltri-L-glutamate + L-Homocysteine <=> Tetrahydropteroyltri-L-glutamate + L-Methionine (R04405, EC 2.1.1.14). Catalysed by 5-methyltetrahydropteroyltriglutamate--homocysteine methyltransferase: metE (KGD84_23415).
* L-Homocysteine <=> L-Methionine. S-Methyl-L-methionine + L-Homocysteine <=> 2 L-Methionine (R11063, EC 2.1.1.10). Catalysed by homocysteine S-methyltransferase: mmuM (KGD84_23020).
* D-Glycerate <=> 2-Phospho-D-glycerate. D-Glycerate + ATP <=> 2-Phospho-D-glycerate + ADP (R08572, EC 2.7.1.165). Catalysed by glycerate 2-kinase: KGD84_09400, KGD84_29560.
* 2-Phospho-D-glycerate <=> Phosphoenolpyruvate. 2-Phospho-D-glycerate <=> Phosphoenolpyruvate + H2O (R00658, EC 4.2.1.11). Catalysed by enolase 1/2/3: eno (KGD84_27400).
* 2-Phospho-D-glycerate <=> 3-Phospho-D-glycerate (R01518, EC 5.4.2.11). Catalysed by 2,3-bisphosphoglycerate-dependent phosphoglycerate mutase: KGD84_02970.
* Ammonia <=> L-Glutamine. L-Glutamine + H2O <=> L-Glutamate + Ammonia (R00256, EC 3.5.1.2, 6.3.5.5). Catalysed by glutaminase: KGD84_29280; carbamoyl-phosphate synthase large subunit: KGD84_08565, carB; carbamoyl-phosphate synthase small subunit: carA; phosphoribosylformylglycinamidine synthase subunit PurQ / glutaminase: purQ (KGD84_01385).
* Acarbose <=> Acarbose 7IV-phosphate. ATP + Acarbose <=> ADP + Acarbose 7IV-phosphate (R11184, EC 2.7.1.187). Catalysed by acarbose 7IV-phosphotransferase: KGD84_22195.
* L-Proline <=> (S)-1-Pyrroline-5-carboxylate. L-Proline + NAD+ <=> (S)-1-Pyrroline-5-carboxylate + NADH + H+ (R01248, EC 1.5.1.2). Catalysed by pyrroline-5-carboxylate reductase: KGD84_28625.
* L-Proline <=> (S)-1-Pyrroline-5-carboxylate. L-Proline + NADP+ <=> (S)-1-Pyrroline-5-carboxylate + NADPH + H+ (R01251, EC 1.5.1.2). Catalysed by pyrroline-5-carboxylate reductase: KGD84_28625.
* L-Proline <=> (S)-1-Pyrroline-5-carboxylate. L-Proline + Quinone <=> (S)-1-Pyrroline-5-carboxylate + Hydroquinone (R01253, EC 1.5.5.2). Catalysed by proline dehydrogenase: KGD84_27360.
* ATP + Glycerol <=> ADP + sn-Glycerol 3-phosphate (R00847, EC 2.7.1.30). Catalysed by glycerol kinase: glpK (KGD84_06275).
